Pyrimidine metabolism in Saccharomyces cerevisiae S288C
Subsystem of Model Exported from COBRA Toolbox (hongzhonglu/yeast_GEM_multi_omics_analysis), a genome-scale metabolic model of Saccharomyces cerevisiae S288C. It holds 42 reactions and 20 genes.

- 2 ATP + bicarbonate + H2O + L-glutamine -> 2 ADP + carbamoyl phosphate + 2 H+ + L-glutamate + phosphate in the cytoplasm. carbamoyl-phosphate synthase (glutamine-hydrolysing), encoded by URA2 [YJL130C] and CPA2 [YJR109C] and CPA1 [YOR303W].
- carbamoyl phosphate + L-aspartate -> H+ + N-carbamoyl-L-aspartate + phosphate in the cytoplasm. aspartate carbamoyltransferase, encoded by URA2 [YJL130C].
- (S)-dihydroorotate + H2O <-> H+ + N-carbamoyl-L-aspartate in the cytoplasm. dihydroorotase, encoded by URA4 [YLR420W].
- dCMP + H+ + H2O <-> ammonium + dUMP in the cytoplasm. dCMP deaminase, encoded by DCD1 [YHR144C].
- 5,10-methylenetetrahydrofolate + dUMP -> dihydrofolic acid + dTMP in the cytoplasm. thymidylate synthase, encoded by CDC21 [YOR074C].
- dUMP + H2O -> 2'-deoxyuridine + phosphate in the cytoplasm. 5'-nucleotidase (dUMP), no gene assigned.
- 2'-deoxyuridine + ATP -> ADP + dUMP + H+ in the cytoplasm. deoxyuridine kinase (ATP:deoxyuridine), no gene assigned.
- (S)-dihydroorotate + fumarate -> orotate + succinate in the cytoplasm. dihydoorotic acid dehydrogenase, encoded by URA1 [YKL216W].
- diphosphate + orotidine 5'-(dihydrogen phosphate) <-> orotate + PRPP in the cytoplasm. orotate phosphoribosyltransferase, encoded by URA5 [YML106W] or URA10 [YMR271C].
- ATP + dTDP -> ADP + dTTP in the cytoplasm. nucleoside diphosphate kinase, encoded by YNK1 [YKL067W].
- ATP + dUDP <-> ADP + dUTP in the cytoplasm. nucleoside diphosphate kinase, encoded by YNK1 [YKL067W].
- ATP + UDP -> ADP + UTP in the cytoplasm. nucleoside-diphosphate kinase (ATP:UDP), encoded by YNK1 [YKL067W].
- ammonium + ATP + UTP -> ADP + CTP + 2 H+ + phosphate in the cytoplasm. CTP synthase (NH3), encoded by URA7 [YBL039C] or URA8 [YJR103W].
- CTP + H+ + TRX1 -> dCTP + H2O + TRX1 disulphide in the cytoplasm. ribonucleoside-triphosphate reductase (CTP), encoded by TRX2 [YGR209C]. alternative MetaNetX ID MNXR137378 (PR #220) | model.S(601,742) curated (PR #222)
- H+ + UTP + TRX1 -> dUTP + H2O + TRX1 disulphide in the cytoplasm. ribonucleoside-triphosphate reductase (UTP), encoded by TRX2 [YGR209C]. alternative MetaNetX ID MNXR137379 (PR #220) | model.S(601,744) curated (PR #222)
- H+ + orotidine 5'-(dihydrogen phosphate) -> carbon dioxide + UMP in the cytoplasm. orotidine-5'-phosphate decarboxylase, encoded by URA3 [YEL021W].
- ATP + UMP -> ADP + UDP in the cytoplasm. UMP kinase, encoded by URA6 [YKL024C].
- CDP + H+ + TRX1 -> dCDP + H2O + TRX1 disulphide in the cytoplasm. ribonucleotide reductase, encoded by RNR1 [YER070W] or RNR4 [YGR180C] or RNR3 [YIL066C] or RNR2 [YJL026W]. alternative MetaNetX ID MNXR137339 (PR #220) | model.S(607,748) curated (PR #222)
- CMP + H2O -> cytosine + ribose-5-phosphate in the cytoplasm. CMP nucleosidase, no gene assigned.
- cytosine + H+ + H2O -> ammonium + uracil in the cytoplasm. cytosine deaminase, encoded by FCY1 [YPR062W].
- phosphate + uridine <-> alpha-D-ribose 1-phosphate(2-) + uracil in the cytoplasm. pyrimidine-nucleoside phosphorylase (uracil), no gene assigned.
- ATP + CMP -> ADP + CDP in the cytoplasm. cytidylate kinase (CMP), encoded by URA6 [YKL024C].
- ATP + CDP -> ADP + CTP in the cytoplasm. nucleoside diphosphate kinase, encoded by YNK1 [YKL067W].
- CDP + H+ + TRX1 -> dCDP + H2O + TRX1 disulphide in the cytoplasm. ribonucleotide reductase, encoded by RNR1 [YER070W] or RNR4 [YGR180C] or RNR3 [YIL066C] or RNR2 [YJL026W]. alternative MetaNetX ID MNXR137339 (PR #220) | model.S(601,747) curated (PR #222)
- ATP + dCDP -> ADP + dCTP in the cytoplasm. nucleoside diphosphate kinase, encoded by YNK1 [YKL067W].
- ATP + dCMP <-> ADP + dCDP in the cytoplasm. cytidylate kinase (dCMP), encoded by URA6 [YKL024C].
- H2O + uridine 2'-phosphate -> phosphate + uridine in the cytoplasm. alkaline phosphatase, no gene assigned.
- H2O + 3'-UMP -> phosphate + uridine in the cytoplasm. Uridine 3'-monophosphate phosphohydrolase, no gene assigned.
- H2O + cytidine 2'-phosphate -> cytidine + phosphate in the cytoplasm. alkaline phosphatase, no gene assigned.
- H2O + thymidine 3'-monophosphate -> phosphate + thymidine in the cytoplasm. deoxynucleotide 3'-phosphatase, no gene assigned.
- ATP + thymidine -> ADP + dTMP + H+ in the cytoplasm. thymidine kinase (ATP:thymidine), no gene assigned.
- H2O + thymidine 5'-monophosphate -> phosphate + thymidine in the cytoplasm. nucleotide-specific phosphatase (thymidine 5'-monophosphate), no gene assigned. added after the Biolog update (PR #149); thymidine 5'-monophosphate_P Source
- H+ + H2O + 5-methylcytosine -> ammonium + thymine in the cytoplasm. 5-methylcytosine deaminase, encoded by FCY1 [YPR062W]. New rxns from databases curation (PR #304)
- ATP + CDP -> ADP + CTP in the cytoplasm. nucleoside diphosphate kinase, encoded by YNK1 [YKL067W]. New rxns from databases curation (PR #304)
- ATP + dADP -> ADP + dATP in the cytoplasm. nucleoside diphosphate kinase, encoded by YNK1 [YKL067W]. New rxns from databases curation (PR #304)
- ATP + dCDP -> ADP + dCTP in the cytoplasm. nucleoside diphosphate kinase, encoded by YNK1 [YKL067W]. New rxns from databases curation (PR #304)
- ATP + dGDP -> ADP + dGTP in the cytoplasm. nucleoside diphosphate kinase, encoded by YNK1 [YKL067W]. New rxns from databases curation (PR #304)
- ATP + dTDP -> ADP + dTTP in the cytoplasm. nucleoside diphosphate kinase, encoded by YNK1 [YKL067W]. New rxns from databases curation (PR #304)
- ATP + GDP -> ADP + GTP in the cytoplasm. nucleoside diphosphate kinase, encoded by YNK1 [YKL067W]. New rxns from databases curation (PR #304)
- ATP + IDP -> ADP + ITP in the cytoplasm. nucleoside diphosphate kinase, encoded by YNK1 [YKL067W]. New rxns from databases curation (PR #304)
- ATP + dIDP <-> ADP + dITP in the cytoplasm. nucleoside diphosphate kinase, encoded by YNK1 [YKL067W]. New rxns from databases curation (PR #304)
- ATP + dUDP <-> ADP + dUTP in the cytoplasm. nucleoside diphosphate kinase, encoded by YNK1 [YKL067W]. New rxns from databases curation (PR #304)